One subsystem of Serinicoccus-marinus (paromita98/RECONSTRUCTION-OF-GENOME-SCALE-METABOLIC-MODEL), a genome-scale metabolic model of Serinicoccus marinus: 35 reactions and 4 genes.

1. ATP phosphohydrolase (protein-secreting), EC 7.1.2.2, 3.6.3.14
   H2O + ATP → Phosphate + H+ + ADP  (cytosol)
   Genes: (NZ_CP043808_1_647474_649036 and NZ_CP043808_1_650103_651554) or NZ_CP043808_1_1488991_1490535
   KEGG R00086; MetaNetX MNXR96131

2. NAD+ phosphohydrolase, EC 3.6.1.22
   H2O + NAD → 2 H+ + AMP + Nicotinamide ribonucleotide  (cytosol)
   KEGG R00103; MetaNetX MNXR101861

3. ATP:2'-deoxy-5-hydroxymethylcytidine-5'-diphosphate phosphotransferase, EC 2.7.4.6
   ATP + 2'-Deoxy-5-hydroxymethylcytidine-5'-diphosphate ⇌ ADP + 2'-Deoxy-5-hydroxymethylcytidine-5'-triphosphate  (cytosol)
   KEGG R00139; MetaNetX MNXR106405

4. ATP:UDP phosphotransferase, EC 2.7.4.6
   ATP + UDP ⇌ ADP + UTP  (cytosol)
   KEGG R00156; MetaNetX MNXR101935

5. Uridine triphosphate pyrophosphohydrolase, EC 3.6.1.9, 3.6.1.19
   H2O + UTP → PPi + 2 H+ + UMP  (cytosol)
   KEGG R00662; MetaNetX MNXR102055

6. FAD nucleotidohydrolase, EC 3.6.1.9, 3.6.1.19
   H2O + FAD → 2 H+ + AMP + FMN  (cytosol)
   KEGG R00160; MetaNetX MNXR99209

7. UDP-glucose glucophosphohydrolase, EC 3.6.1.9, 3.6.1.19
   H2O + UDP-glucose → 2 H+ + UMP + Glucose-1-phosphate  (cytosol)
   MetaNetX MNXR105070

8. ATP:GDP phosphotransferase, EC 2.7.4.6
   ATP + GDP ⇌ ADP + GTP  (cytosol)
   KEGG R00330; MetaNetX MNXR96119

9. ATP:nucleoside-diphosphate phosphotransferase, EC 2.7.4.6
   ATP + NDP ⇌ ADP + NTP  (cytosol)
   KEGG R00331; MetaNetX MNXR106478

10. GTP diphosphohydrolase (diphosphate-forming), EC 3.6.1.9, 3.6.1.19
   H2O + GTP → PPi + 2 H+ + GMP  (cytosol)
   KEGG R00426; MetaNetX MNXR102052

11. 3'-phosphoadenylyl-sulfate sulfohydrolase, EC 3.6.1.9, 3.6.1.19
   H2O + 3-phosphoadenylylsulfate → 2 H+ + Adenosine 3-5-bisphosphate + Sulfate  (cytosol)
   KEGG R00507; MetaNetX MNXR102378

12. ATP:CDP phosphotransferase, EC 2.7.4.6
   ATP + CDP ⇌ ADP + CTP  (cytosol)
   KEGG R00570; MetaNetX MNXR101936

13. ATP:IDP phosphotransferase, EC 2.7.4.6
   ATP + IDP ⇌ ADP + ITP  (cytosol)
   KEGG R00722; MetaNetX MNXR101941

14. Inosine 5'-triphosphate pyrophosphohydrolase, EC 3.6.1.9, 3.6.1.19
   H2O + ITP → PPi + 2 H+ + IMP  (cytosol)
   KEGG R00720; MetaNetX MNXR102056

15. ATP:dTMP phosphotransferase, EC 2.7.4.12, 2.7.4.13, 2.7.4.9
   H+ + ATP + dTMP ⇌ ADP + dTDP  (cytosol)
   KEGG R02094; MetaNetX MNXR97804

16. ATP:dTDP phosphotransferase, EC 2.7.4.6
   ATP + dTDP ⇌ ADP + TTP  (cytosol)
   KEGG R02093; MetaNetX MNXR101937

17. XTP pyrophosphohydrolase, EC 3.6.1.9, 3.6.1.19
   H2O + XTP → PPi + 2 H+ + XMP  (cytosol)
   KEGG R02720; MetaNetX MNXR102051

18. Deamino-NAD+ nucleotidohydrolase, EC 3.6.1.22
   H2O + Deamido-NAD → 2 H+ + AMP + Nicotinate ribonucleotide  (cytosol)
   KEGG R03004; MetaNetX MNXR97624

19. Dephospho-CoA nucleotidohydrolase, EC 3.6.1.9, 3.6.1.19
   H2O + Dephospho-CoA → 2 H+ + AMP + Phosphopantetheine  (cytosol)
   KEGG R03036; MetaNetX MNXR97763

20. ATP:dIDP phosphotransferase, EC 2.7.4.6
   ATP + dIDP ⇌ ADP + dITP  (cytosol)
   KEGG R03530; MetaNetX MNXR101934

21. 2'-Deoxyinosine-5'-triphosphate pyrophosphohydrolase, EC 3.6.1.9, 3.6.1.19
   H2O + dITP → PPi + 2 H+ + dIMP  (cytosol)
   KEGG R03531; MetaNetX MNXR102050

22. Dinucleotide nucleotidohydrolase, EC 3.6.1.9, 3.6.1.19
   H2O + Dinucleotide → 2 Mononucleotide  (cytosol)
   KEGG R00056; MetaNetX MNXR106363

23. inosine triphosphate pyrophosphatase, EC 3.6.1.9, 3.6.1.19
   H2O + 6-Thioinosine-5'-triphosphate → PPi + H+ + 6-Thioinosine 5'-monophosphate  (cytosol)
   KEGG R08243; MetaNetX MNXR111800

24. ATP:dADP phosphotransferase, EC 2.7.4.6
   ATP + dADP ⇌ ADP + dATP  (cytosol)
   KEGG R01137; MetaNetX MNXR101940

25. 2'-Deoxyguanosine 5'-triphosphate diphosphohydrolase, EC 3.6.1.9, 3.6.1.19
   H2O + dGTP → PPi + 2 H+ + dGMP  (cytosol)
   KEGG R01855; MetaNetX MNXR102049

26. ATP:dGDP phosphotransferase, EC 2.7.4.6
   ATP + dGDP ⇌ ADP + dGTP  (cytosol)
   KEGG R01857; MetaNetX MNXR96118

27. ATP:dUMP phosphotransferase, EC 2.7.4.12, 2.7.4.13, 2.7.4.9
   H+ + ATP + dUMP ⇌ ADP + dUDP  (cytosol)
   KEGG R02098; MetaNetX MNXR105160

28. ATP:dUDP phosphotransferase, EC 2.7.4.6
   ATP + dUDP ⇌ ADP + dUTP  (cytosol)
   KEGG R02331; MetaNetX MNXR101938

29. dUTP nucleotidohydrolase, EC 3.6.1.9, 3.6.1.19
   H2O + dUTP → PPi + 2 H+ + dUMP  (cytosol)
   KEGG R02100; MetaNetX MNXR97822

30. ATP:dCDP phosphotransferase, EC 2.7.4.6
   ATP + dCDP ⇌ ADP + dCTP  (cytosol)
   KEGG R02326; MetaNetX MNXR101939

31. 2'-Deoxyadenosine 5'-diphosphate:oxidized-thioredoxin 2'-oxidoreductase, EC 1.17.4.1
   ADP + trdrd → H2O + dADP + trdox  (cytosol)
   Genes: NZ_CP043808_1_1506321_1504006
   KEGG R02017; MetaNetX MNXR104060

32. 2'-Deoxyribonucleoside diphosphate:oxidized-thioredoxin 2'-oxidoreductase, EC 1.17.4.1
   H2O + trdox + 2'-Deoxyribonucleoside diphosphate ⇌ trdrd + Ribonucleoside diphosphate  (cytosol)
   Genes: NZ_CP043808_1_1506321_1504006
   KEGG R04294; MetaNetX MNXR108790

33. 2'-Deoxyguanosine 5'-diphosphate:oxidized-thioredoxin 2'-oxidoreductase, EC 1.17.4.1
   GDP + trdrd → H2O + dGDP + trdox  (cytosol)
   Genes: NZ_CP043808_1_1506321_1504006
   KEGG R02019; MetaNetX MNXR104062

34. 2'-Deoxyuridine 5'-diphosphate:oxidized-thioredoxin 2'-oxidoreductase, EC 1.17.4.1
   UDP + trdrd → H2O + dUDP + trdox  (cytosol)
   Genes: NZ_CP043808_1_1506321_1504006
   KEGG R02018; MetaNetX MNXR104066

35. 2'-Deoxycytidine diphosphate:oxidized-thioredoxin 2'-oxidoreductase, EC 1.17.4.1
   CDP + trdrd → H2O + dCDP + trdox  (cytosol)
   Genes: NZ_CP043808_1_1506321_1504006
   KEGG R02024; MetaNetX MNXR104064

Genes: NZ_CP043808_1_647474_649036, NZ_CP043808_1_650103_651554, NZ_CP043808_1_1488991_1490535, NZ_CP043808_1_1506321_1504006

Subsystem: pyrimidine deoxyribonucleotides de novo biosynthesis III